Lysine degradation in Acetivibrio thermocellus DSM 2360
Subsystem of Ruminiclostridium_9 (cgj-tang/MAMBO_MCMC_run), a genome-scale metabolic model of Acetivibrio thermocellus DSM 2360. It holds 4 reactions and 3 genes.
The model file names no subsystems; reactions are grouped by the subsystem or pathway that their identifiers have in BiGG, VMH, KEGG or MetaCyc, so a group may be only a fragment of its pathway.

1. 6-Amino-2-oxohexanoate cyclation
   2-Oxo-6-aminocaproate → H2O + H+ + delta1-Piperideine-2-carboxylate  (cytosol_0)
   Genes: unknown gene

2. D-2,6-Diaminohexanoic acid 5,6-aminomutase, EC 5.4.3.4
   D-Lysine ⇌ 2,5-Diaminohexanoate  (cytosol_0)
   Genes: fig|572545.3.peg.2091

3. N2 D 1 carboxylethyl L lysine NADP oxidoreductase L lysine forming, EC 1.5.1.16
   H2O + NADP + Lysopine ⇌ NADPH + Pyruvate + L-Lysine + H+  (cytosol_0)
   Genes: fig|572545.3.peg.978

4. L lysine carboxy lyase cadaverine forming, EC 4.1.1.18
   L-Lysine + H+ → CO2 + Cadaverine  (cytosol_0)
   Genes: fig|572545.3.peg.2863

Genes: fig|572545.3.peg.2863, fig|572545.3.peg.2091, fig|572545.3.peg.978